One subsystem of SRR9221937.asm1 (Gibbons-Lab/2021_microbiome_course_data), a genome-scale metabolic model of an organism or community that the file does not name: 5 reactions and 4 genes.
The model file names no subsystems; reactions are grouped by the subsystem or pathway that their identifiers have in BiGG, VMH, KEGG or MetaCyc, so a group may be only a fragment of its pathway.

reaction | equation | compartment | EC | gene rule | PMID
Dihydropyrimidinase (5,6-dihydrouracil) | 5,6-dihydrouracil + H2O → N-Carbamoyl-beta-alanine + H+ | cytosol | 3.5.2.2 | k141_159_23 | -
Dihydropyrimidinase (dihydrothymine) | 5,6-Dihydrothymine + H2O → 3-Ureidoisobutyrate + H+ | cytosol | 3.5.2.2 | k141_159_23 | -
Beta-ureidopropionase (D-3-amino-isobutanoate forming) | 3-Ureidoisobutyrate + H2O + 2 H+ → D-3-Amino-isobutanoate + CO2 + Ammonium | cytosol | - | k141_188_13 | -
Dihydrouracil dehydrogenase (NADP) | 5,6-dihydrouracil + NADP+ ⇌ H+ + NADPH + Uracil | cytosol | 1.3.1.2 | k141_145_36 or (k141_145_36 and k141_26_8) | -
Dihydrothymin dehydrogenase (NADP) | 5,6-Dihydrothymine + NADP+ ⇌ H+ + NADPH + Thymine | cytosol | 1.3.1.2 | k141_145_36 or (k141_145_36 and k141_26_8) | -

Genes: k141_188_13, k141_159_23, k141_145_36, k141_26_8

Subsystem: Pyrimidine catabolism